Alternate Carbon Metabolism in Bacillus subtilis subsp. subtilis str. 168
Subsystem of hl2_transposed_filled_constrained (YahyaFarooqi/AntiGEM), a genome-scale metabolic model of Bacillus subtilis subsp. subtilis str. 168. It holds 5 reactions and 4 genes.
The model file names no subsystems; reactions are grouped by the subsystem or pathway that their identifiers have in BiGG, VMH, KEGG or MetaCyc, so a group may be only a fragment of its pathway.

- ATP + Glycerol → ADP + Glycerol 3-phosphate + H+ in the cytosol. Glycerol kinase (EC 2.7.1.30), encoded by glpK [BSU09290]. Rhea 21644, 21645; KEGG R00847; MetaNetX MNXR100348.
- Alpha-D-Ribose 1-phosphate ⇌ Alpha-D-Ribose 5-phosphate in the cytosol. Phosphopentomutase (EC 5.4.2.7, 5.4.2.2), encoded by deoB [BSU23500]. MetaNetX MNXR103115.
- 2-Deoxy-D-ribose 1-phosphate ⇌ 2-Deoxy-D-ribose 5-phosphate in the cytosol. Phosphopentomutase 2 (deoxyribose) (EC 5.4.2.7), encoded by deoB [BSU23500]. Rhea 25208, 27660; KEGG R02749; MetaNetX MNXR103116.
- 2-Deoxy-D-ribose 5-phosphate ⇌ Acetaldehyde + Glyceraldehyde 3-phosphate in the cytosol. Deoxyribose-phosphate aldolase (EC 4.1.2.4), encoded by deoC [BSU39420]. Rhea 12823, 12822; KEGG R01066; MetaNetX MNXR97787.
- D-Glucose 1-phosphate ⇌ D-Glucose 6-phosphate in the cytosol. Phosphoglucomutase (EC 5.4.2.2, 5.4.2.8, 5.4.2.5), encoded by glmM [BSU01770]. KEGG R08639; MetaNetX MNXR102548.

Genes: glpK, deoC, deoB, glmM